Cardiolipin Biosynthesis CL(a-15:0/18:0/i-18:0/i-24:0) (SMP0239836)

Organism: Homo sapiens
Category: Metabolite Pathway / Metabolic

Reactions among these elements
1. Dihydroxyacetone phosphate + NADH => Glycerol 3-phosphate + NAD; catalyst: Glycerol-3-phosphate dehydrogenase [NAD(+)], cytoplasmic (GPD1)

Proteins
Glycerol-3-phosphate dehydrogenase [NAD(+)], cytoplasmic (GPD1, P21695); 1-Acyl-sn-glycerol-3-phosphate acyltransferase epsilon (AGPAT5, Q9NUQ2); Phosphatidate cytidylyltransferase 2 (CDS2, O95674); CDP-diacylglycerol--glycerol-3-phosphate 3-phosphatidyltransferase, mitochondrial (PGS1, Q32NB8); Phosphatidylglycerophosphatase and protein-tyrosine phosphatase 1 (PTPMT1, Q8WUK0); Cardiolipin synthase (CRLS1, Q9UJA2); Glycerol-3-phosphate acyltransferase

Genes in the diagram
GPAM

Metabolites
Anteisopentadecanoyl-CoA; CDP-DG(i-18:0/i-24:0); Coenzyme A; Cytidine monophosphate; Cytidine triphosphate; Dihydroxyacetone phosphate; Glycerol 3-phosphate; Hydrogen Ion; NAD; NADH; PG(16:0/16:0); Phosphate; Pyrophosphate; Stearoyl-CoA; Water

Description
Cardiolipin (CL) is an important component of the inner mitochondrial membrane where it constitutes about 20% of the total lipid composition. It is essential for the optimal function of numerous enzymes that are involved in mitochondrial energy metabolism (Wikipedia). Cardiolipin biosynthesis occurs mainly in the mitochondria, but there also exists an alternative synthesis route for CDP-diacylglycerol that takes place in the endoplasmic reticulum. This second route may supplement this pathway. All membrane-localized enzymes are coloured dark green in the image. First, dihydroxyacetone phosphate (or glycerone phosphate) from glycolysis is used by the cytosolic enzyme glycerol-3-phosphate dehydrogenase [NAD(+)] to synthesize sn-glycerol 3-phosphate. Second, the mitochondrial outer membrane enzyme glycerol-3-phosphate acyltransferase esterifies an acyl-group to the sn-1 position of sn-glycerol 3-phosphate to form 1-acyl-sn-glycerol 3-phosphate (lysophosphatidic acid or LPA). Third, the enzyme 1-acyl-sn-glycerol-3-phosphate acyltransferase converts LPA into phosphatidic acid (PA or 1,2-diacyl-sn-glycerol 3-phosphate) by esterifying an acyl-group to the sn-2 position of the glycerol backbone. PA is then transferred to the inner mitochondrial membrane to continue cardiolipin synthesis. Fourth, magnesium-dependent phosphatidate cytidylyltransferase catalyzes the conversion of PA into CDP-diacylglycerol. Fifth, CDP-diacylglycerol--glycerol-3-phosphate 3-phosphatidyltransferase synthesizes phosphatidylglycerophosphate (PGP). Sixth, phosphatidylglycerophosphatase and protein-tyrosine phosphatase dephosphorylates PGP to form phosphatidylglycerol (PG). Last, cardiolipin synthase catalyzes the synthesis of cardiolipin by transferring a phosphatidyl group from a second CDP-diacylglycerol to PG. It requires a divalent metal cation cofactor.

References
PMID 16678169, PMID 21173190, PMID 22409430, PMID 16460752, PMID 24549054, PMID 7772607, PMID 14702039, PMID 17974005